A KEGG organism pathway
Organism: Clostridium botulinum A2 (Prokaryotes > Bacteria > Clostridia > Clostridium)
Projected from a reference pathway through KEGG orthologs, so not all of it need apply to this organism.

## Reaction sequence 1 (genes listed for only part of it)
1. Triacylglycerol => 1,2-Diacyl-sn-glycerol. Triacylglycerol + H2O <=> 1,2-Diacyl-sn-glycerol + Fatty acid (R02250, EC 3.1.1.3). Catalysed by triacylglycerol lipase: lipA (CLM_1002), CLM_2277.
2. 1,2-Diacyl-sn-glycerol => 1-Acylglycerol. 1,2-Diacyl-sn-glycerol + H2O <=> 1-Acylglycerol + Fatty acid (R02687, EC 3.1.1.3). Catalysed by triacylglycerol lipase: lipA, CLM_2277.
3. 1-Acylglycerol => Glycerol. Reaction R01351. No gene is listed for this step.

## Further reactions
- 1-Acyl-sn-glycerol 3-phosphate => Phosphatidate. Phosphatidate + CoA <=> 1-Acyl-sn-glycerol 3-phosphate + Acyl-CoA (R02241, EC 2.3.1.51). Catalysed by 1-acyl-sn-glycerol-3-phosphate acyltransferase: CLM_0495, plsD (CLM_0258).
- Glycerol => sn-Glycerol 3-phosphate. ATP + Glycerol <=> ADP + sn-Glycerol 3-phosphate (R00847, EC 2.7.1.30). Catalysed by glycerol kinase: glpK (CLM_3150).
- 1,2-Diacyl-sn-glycerol => Phosphatidate. ATP + 1,2-Diacyl-sn-glycerol <=> ADP + Phosphatidate (R02240, EC 2.7.1.107). Catalysed by diacylglycerol kinase (ATP): CLM_3342.
- 1,2-Diacyl-sn-glycerol => 3-D-Glucosyl-1,2-diacylglycerol. UDP-glucose + 1,2-Diacyl-sn-glycerol <=> UDP + 3-D-Glucosyl-1,2-diacylglycerol (R02689, EC 2.4.1.315). Catalysed by processive 1,2-diacylglycerol beta-glucosyltransferase: CLM_0170.
- 3-D-Glucosyl-1,2-diacylglycerol => Diglucosyldiacylglycerol. 3-D-Glucosyl-1,2-diacylglycerol + UDP-glucose <=> Diglucosyldiacylglycerol + UDP (R04377, EC 2.4.1.315). Catalysed by processive 1,2-diacylglycerol beta-glucosyltransferase: CLM_0170.
- Diglucosyldiacylglycerol => Glycerophosphoglycoglycerolipid. Phosphatidylglycerol + Diglucosyldiacylglycerol <=> 1,2-Diacyl-sn-glycerol + Glycerophosphoglycoglycerolipid (R05081, EC 2.7.8.20). Catalysed by lipoteichoic acid synthase: CLM_3257, CLM_0703.
- alpha-Kojibiosyldiacylglycerol => Glycerophosphoglycoglycerolipid. Phosphatidylglycerol + alpha-Kojibiosyldiacylglycerol <=> 1,2-Diacyl-sn-glycerol + Glycerophosphoglycoglycerolipid (R10849, EC 2.7.8.20). Catalysed by lipoteichoic acid synthase: CLM_3257, CLM_0703.
- Glycerol <=> Glycerone. Glycerol + NAD+ <=> Glycerone + NADH + H+ (R01034, EC 1.1.1.6). Catalysed by glycerol dehydrogenase: dhaD (CLM_1132), CLM_2215.
- Glycerone => Glycerone phosphate. ATP + Glycerone <=> ADP + Glycerone phosphate (R01011, EC 2.7.1.29). Catalysed by triose/dihydroxyacetone kinase / FAD-AMP lyase (cyclizing): dhaKL (CLM_1131).
- D-Glyceraldehyde <=> D-Glycerate. D-Glyceraldehyde + NAD+ + H2O <=> D-Glycerate + NADH + H+ (R01752, EC 1.2.1.3). Catalysed by aldehyde dehydrogenase (NAD+): CLM_1257.
- D-Glycerate => 2-Phospho-D-glycerate. D-Glycerate + ATP <=> 2-Phospho-D-glycerate + ADP (R08572, EC 2.7.1.165). Catalysed by glycerate 2-kinase: glxK (CLM_2440).
- Acyl-[acyl-carrier protein] => Acyl phosphate. Acyl-[acyl-carrier protein] + Orthophosphate <=> Acyl phosphate + Acyl-carrier protein (R12240, EC 2.3.1.274). Catalysed by phosphate acyltransferase: plsX (CLM_2750).

The pathway described above: Glycerolipid metabolism - Clostridium botulinum A2
KEGG pathway cby00561
Class: Metabolism > Lipid metabolism
